Cardiolipin Biosynthesis CL(22:5(4Z,7Z,10Z,13Z,16Z)/18:4(6Z,9Z,12Z,15Z)/18:2(9Z,12Z)/14:0) (SMP0327156)

Organism: Mus musculus
Category: Metabolite Pathway / Metabolic

Description:
Cardiolipin (CL) is an important component of the inner mitochondrial membrane where it constitutes about 20% of the total lipid composition. It is essential for the optimal function of numerous enzymes that are involved in mitochondrial energy metabolism (Wikipedia). Cardiolipin biosynthesis occurs mainly in the mitochondria, but there also exists an alternative synthesis route for CDP-diacylglycerol that takes place in the endoplasmic reticulum. This second route may supplement this pathway. All membrane-localized enzymes are coloured dark green in the image. First, dihydroxyacetone phosphate (or glycerone phosphate) from glycolysis is used by the cytosolic enzyme glycerol-3-phosphate dehydrogenase [NAD(+)] to synthesize sn-glycerol 3-phosphate. Second, the mitochondrial outer membrane enzyme glycerol-3-phosphate acyltransferase esterifies an acyl-group to the sn-1 position of sn-glycerol 3-phosphate to form 1-acyl-sn-glycerol 3-phosphate (lysophosphatidic acid or LPA). Third, the enzyme 1-acyl-sn-glycerol-3-phosphate acyltransferase converts LPA into phosphatidic acid (PA or 1,2-diacyl-sn-glycerol 3-phosphate) by esterifying an acyl-group to the sn-2 position of the glycerol backbone. PA is then transferred to the inner mitochondrial membrane to continue cardiolipin synthesis. Fourth, magnesium-dependent phosphatidate cytidylyltransferase catalyzes the conversion of PA into CDP-diacylglycerol. Fifth, CDP-diacylglycerol--glycerol-3-phosphate 3-phosphatidyltransferase synthesizes phosphatidylglycerophosphate (PGP). Sixth, phosphatidylglycerophosphatase and protein-tyrosine phosphatase dephosphorylates PGP to form phosphatidylglycerol (PG). Last, cardiolipin synthase catalyzes the synthesis of cardiolipin by transferring a phosphatidyl group from a second CDP-diacylglycerol to PG. It requires a divalent metal cation cofactor.

Proteins:
Glycerol-3-phosphate dehydrogenase [NAD(+)], cytoplasmic (Gpd1, P13707); Glycerol-3-phosphate dehydrogenase [NAD(+)], cytoplasmic (Gpd1, Q5DTS5); 1-Acyl-sn-glycerol-3-phosphate acyltransferase epsilon (Agpat5, Q9D1E8); 1-acyl-sn-glycerol-3-phosphate acyltransferase epsilon (Agpat5, Q8CGN6); Phosphatidate cytidylyltransferase 2 (Cds2, Q99L43); Phosphatidate cytidylyltransferase 2 (Cds2, Q6NSU1); CDP-diacylglycerol--glycerol-3-phosphate 3-phosphatidyltransferase, mitochondrial (Pgs1, Q8BHF7); CDP-diacylglycerol--glycerol-3-phosphate 3-phosphatidyltransferase, mitochondrial (Pgs1, Q8R4R7); Phosphatidylglycerophosphatase and protein-tyrosine phosphatase 1 (Ptpmt1, Q66GT5); Phosphatidylglycerophosphatase and protein-tyrosine phosphatase 1 (Ptpmt1, Q9D622); Glycerol-3-phosphate acyltransferase; Cardiolipin synthase

Genes in the diagram:
Gpam, Crls1

Metabolites:
Coenzyme A; Cytidine monophosphate; Cytidine triphosphate; Dihydroxyacetone phosphate; Glycerol 3-phosphate; Hydrogen Ion; LysoPA(22:5(4Z,7Z,10Z,13Z,16Z)/0:0); NAD; NADH; Osbondoyl-CoA; PA(22:5(4Z,7Z,10Z,13Z,16Z)/18:4(6Z,9Z,12Z,15Z)); PG(16:0/16:0); Phosphate; Pyrophosphate; Stearidonoyl-CoA; Water

Reactions among these elements:
1. Dihydroxyacetone phosphate + NADH => Glycerol 3-phosphate + NAD; enzyme: Glycerol-3-phosphate dehydrogenase [NAD(+)], cytoplasmic (Gpd1)
2. Osbondoyl-CoA + Glycerol 3-phosphate => Coenzyme A + LysoPA(22:5(4Z,7Z,10Z,13Z,16Z)/0:0); enzyme: Glycerol-3-phosphate acyltransferase (Gpam)

References:
PMID 3027100, PMID 3755721, PMID 3015943, PMID 1721057, PMID 16682971, PMID 16141072